GCA_014931415.1 (dienerlab/2026_strain_course): L-tyrosine degradation IV (to 4-methylphenol)
Organism: an organism or community that the file does not name
12 reactions and 2 genes.

reaction | equation | compartment | EC | gene rule | PMID
rxn11208_c0: methionine aminotransferase | L-Tyrosine + 4-methylthio 2-oxobutyrate ⇌ L-Methionine + p-hydroxyphenylpyruvate | cytosol | 2.6.1.1, 2.6.1.57, 2.6.1.5, 2.6.1.27 | CP063121_1_1202 or CP063121_1_1426 | -
rxn05108_c0: 2-keto-4-methylthiobutyrate transamination | L-Glutamate + 4-methylthio 2-oxobutyrate ⇌ L-Methionine + 2-Oxoglutarate | cytosol | 2.6.1.1, 2.6.1.57, 2.6.1.27 | CP063121_1_1202 or CP063121_1_1426 | -
rxn00260_c0: L-Aspartate:2-oxoglutarate aminotransferase | 2-Oxoglutarate + L-Aspartate ⇌ Oxaloacetate + L-Glutamate | cytosol | 2.6.1.1, 2.6.1.57, 2.6.1.27 | CP063121_1_1202 or CP063121_1_1426 | -
rxn00483_c0: L-Tryptophan:2-oxoglutarate aminotransferase | 2-Oxoglutarate + L-Tryptophan ⇌ L-Glutamate + Indolepyruvate | cytosol | 2.6.1.1, 2.6.1.57, 2.6.1.27 | CP063121_1_1202 or CP063121_1_1426 | -
rxn00493_c0: L-Phenylalanine:2-oxoglutarate aminotransferase | 2-Oxoglutarate + L-Phenylalanine ⇌ L-Glutamate + Phenylpyruvate | cytosol | 2.6.1.1, 2.6.1.57, 2.6.1.27 | CP063121_1_1202 or CP063121_1_1426 | -
rxn00527_c0: L-Tyrosine:2-oxoglutarate aminotransferase | 2-Oxoglutarate + L-Tyrosine ⇌ L-Glutamate + p-hydroxyphenylpyruvate | cytosol | 2.6.1.1, 2.6.1.57, 2.6.1.27 | CP063121_1_1202 or CP063121_1_1426 | -
rxn00647_c0: L-Cysteine:2-oxoglutarate aminotransferase | 2-Oxoglutarate + L-Cysteine ⇌ L-Glutamate + Mercaptopyruvate | cytosol | 2.6.1.1, 2.6.1.57, 2.6.1.27 | CP063121_1_1202 or CP063121_1_1426 | -
rxn01757_c0: L-Cysteate:2-oxoglutarate aminotransferase | 2-Oxoglutarate + L-Cysteate ⇌ L-Glutamate + 3-Sulfopyruvate | cytosol | 2.6.1.1, 2.6.1.57, 2.6.1.27 | CP063121_1_1202 or CP063121_1_1426 | -
rxn01906_c0: 3-Sulfino-L-alanine:2-oxoglutarate aminotransferase | 2-Oxoglutarate + 3-Sulfinoalanine ⇌ L-Glutamate + 3-Sulfinopyruvate | cytosol | 2.6.1.1, 2.6.1.57, 2.6.1.27 | CP063121_1_1202 or CP063121_1_1426 | -
rxn01947_c0: 5-Hydroxy-L-tryptophan:2-oxoglutarate aminotransferase | 2-Oxoglutarate + 5-Hydroxy-L-tryptophan ⇌ L-Glutamate + 5-Hydroxyindolepyruvate | cytosol | 2.6.1.1, 2.6.1.57, 2.6.1.27 | CP063121_1_1202 or CP063121_1_1426 | -
rxn15507_c0: L-erythro-4-Hydroxyglutamate:2-oxoglutarate aminotransferase | 2-Oxoglutarate + (2S,4R)-2-amino-4-hydroxypentanedioate ⇌ L-Glutamate + (2R)-2-hydroxy-4-oxopentanedioate | cytosol | 2.6.1.1, 2.6.1.57, 2.6.1.27 | CP063121_1_1202 or CP063121_1_1426 | -
rxn01270_c0: L-arogenate:2-oxoglutarate aminotransferase | Oxaloacetate + Pretyrosine ⇌ L-Aspartate + Prephenate | cytosol | 2.6.1.1, 2.6.1.57, 2.6.1.27 | CP063121_1_1202 or CP063121_1_1426 | -